Alanine and aspartate metabolism in an organism or community that the file does not name
Subsystem of BOFsensitivity_PA (jdtibochab/sensitivityAnalysis), a genome-scale metabolic model of an organism or community that the file does not name. It holds 6 reactions and 5 genes.

1. alanine aminotransferase, mitochondrial (AAT), EC 2.6.1.2
   2-Oxoglutarate + L-Alanine <-> L-Glutamate + Pyruvate  (mitochondrion)
   Genes: maker_Scaffold_234-augustus-gene-0.195

2. alanine---tRNA ligase (ALATL), EC 6.1.1.7
   L-Alanine + ATP + tRNA(Ala) -> L-Alanyl-tRNA(Ala) + AMP + 2 H+ + Diphosphate  (mitochondrion)

3. asparagine---tRNA ligase (ASNTL), EC 6.1.1.22
   L-Asparagine + ATP + tRNA(Asn) -> AMP + L-Asparaginyl-tRNA(Asn) + Diphosphate  (mitochondrion)
   Genes: maker_Scaffold_920-augustus-gene-0.48

4. L-aspartate oxidase (ASPO), EC 1.4.3.16
   L-Aspartate + H2O + O2 -> Hydrogen peroxide + Ammonium + Oxaloacetate  (cytosol)
   Genes: maker_Scaffold_1512-augustus-gene-0.87

5. L-aspartate oxidase, mitochondria (ASPOm), EC 1.4.3.16
   L-Aspartate + H2O + O2 -> Hydrogen peroxide + Ammonium + Oxaloacetate  (mitochondrion)
   Genes: maker_Scaffold_1512-augustus-gene-0.87

6. aspartate---tRNA ligase (ASPTL), EC 6.1.1.12
   L-Aspartate + ATP + tRNA(Asp) -> AMP + L-Aspartyl-tRNA(Asp) + H+ + Diphosphate  (mitochondrion)
   Genes: (maker_Scaffold_89-snap-gene-0.166) or (maker_Scaffold_651-augustus-gene-0.147)